iBsu1103 (opencobra/m_model_collection): Glycerophospholipid metabolism
Organism: an organism or community that the file does not name
9 reactions and 7 genes.
The model file names no subsystems; reactions are grouped by the subsystem or pathway that their identifiers have in BiGG, VMH, KEGG or MetaCyc, so a group may be only a fragment of its pathway.

1. sn-Glycero-3-phosphoethanolamine glycerophosphohydrolase, EC 3.1.4.2, 3.1.4.46
   Glycerophosphoethanolamine + H2O ⇌ Aminoethanol + Glycerol-3-phosphate  (cytosol)
   Genes: peg.962 [peg_DOT_962] or peg.214 [peg_DOT_214] or peg.2422 [peg_DOT_2422]

2. CTP:sn-glycerol-3-phosphate cytidylyltransferase, EC 2.7.7.39
   CTP + Glycerol-3-phosphate ⇌ PPi + CDPglycerol  (cytosol)
   Genes: peg.3581 [peg_DOT_3581]

3. sn-Glycerol-3-phosphate:NAD+ 2-oxidoreductase, EC 1.1.1.8, 1.1.1.94
   NAD + Glycerol-3-phosphate ⇌ Glycerone-phosphate + NADH + H+  (cytosol)
   Genes: peg.2287 [peg_DOT_2287]

4. sn-Glycerol-3-phosphate:NADP+ 2-oxidoreductase, EC 1.1.1.94
   NADP + Glycerol-3-phosphate ⇌ Glycerone-phosphate + NADPH + H+  (cytosol)
   Genes: peg.2287 [peg_DOT_2287]

5. sn-Glycerol-3-phosphate:(acceptor) 2-oxidoreductase, EC 1.1.5.3, 1.1.99.5
   FAD + Glycerol-3-phosphate → FADH2 + Glycerone-phosphate  (cytosol)
   Genes: peg.930 [peg_DOT_930]

6. sn-Glycero-3-phosphocholine glycerophosphohydrolase, EC 3.1.4.2, 3.1.4.46
   Glycerophosphocholine + H2O ⇌ Choline + Glycerol-3-phosphate  (cytosol)
   Genes: peg.962 [peg_DOT_962] or peg.214 [peg_DOT_214] or peg.2422 [peg_DOT_2422]

7. ATP:choline phosphotransferase, EC 2.7.1.32
   ATP + Choline ⇌ ADP + Phosphocholine  (cytosol)
   Genes: GROWMATCH

8. Ethanolamine ammonia-lyase, EC 4.3.1.7
   Aminoethanol → NH3 + Acetaldehyde  (cytosol)
   Genes: GROWMATCH

9. Ethanolamine-phosphate phospho-lyase (deaminating), EC 4.2.3.2
   Phosphoethanolamine + H2O → NH3 + Acetaldehyde + H+ + Phosphate  (cytosol)
   Genes: GROWMATCH

Genes: peg.3581, peg.962, peg.214, peg.2422, peg.2287, peg.930, GROWMATCH